Path2Models BMID000000141518: Lysine degradation
Organism: Paenibacillus mucilaginosus (strain KNP414)
6 reactions and 7 genes.
The model assigns no subsystems; reactions are grouped by the KEGG pathway of their KEGG reaction, so a group may be only a fragment of its pathway. Arrows are two-way because the pipeline did not curate directions.

- 2-oxoglutarate + L-2-aminoadipate <-> 2-oxoadipate(2-) + L-glutamate in the intracellular. L-2-aminoadipate:2-oxoglutarate aminotransferase (EC 2.6.1.39), encoded by KNP414_00747.
- a 2-oxocarboxylate + D-lysinium(1+) <-> a D-amino acid + 6-amino-2-oxohexanoic acid zwitterion in the intracellular. D-Lysine:2-oxocarboxylate aminotransferase (EC 2.6.1.21), encoded by KNP414_01685.
- H2O + N(6)-hydroxy-L-lysine zwitterion + NADP(+) <-> dioxygen + NADPH + L-lysinium(1+) in the intracellular. L-lysine,NADPH:oxygen oxidoreductase (6-hydroxylating) (EC 1.14.13.59), encoded by KNP414_07057.
- H2O + crotonoyl-CoA(4-) <-> (S)-3-hydroxybutanoyl-CoA(4-) in the intracellular. (S)-3-Hydroxybutanoyl-CoA hydro-lyase (EC 4.2.1.-, 4.2.1.116, 4.2.1.17, 4.2.1.55), encoded by MetaCyc_GJD1_4014_MONOMER.
- H(+) + NADH(2-) + acetoacetyl-CoA(4-) <-> (S)-3-hydroxybutanoyl-CoA(4-) + NAD(+) in the intracellular. (S)-3-Hydroxybutanoyl-CoA:NAD+ oxidoreductase (EC 1.1.1.157, 1.1.1.211, 1.1.1.35), encoded by KNP414_06057 or KNP414_04014.
- H2O + NAD(+) + 4-trimethylammoniobutanal <-> 2 H(+) + NADH(2-) + 4-(trimethylammonio)butanoate in the intracellular. 4-Trimethylammoniobutanal:NAD+ 1-oxidoreductase (EC 1.2.1.3, 1.2.1.47), encoded by KNP414_02599.